Metabolic pathways - Nitratidesulfovibrio vulgaris Miyazaki F (part 2 of 6)
KEGG pathway dvm01100
Organism: Nitratidesulfovibrio vulgaris Miyazaki F (Prokaryotes > Bacteria > Thermodesulfobacteriota > Nitratidesulfovibrio)
The steps and any description are KEGG's general ones. This genome's genes are matched to them by orthology.

[NAD biosynthesis, aspartate => quinolinate => NAD (module M00115, complete in this genome)]
(4) Nicotinate D-ribonucleotide <=> Deamino-NAD+. ATP + Nicotinate D-ribonucleotide <=> Diphosphate + Deamino-NAD+ (R03005, EC 2.7.7.18). Catalysed by nicotinate-nucleotide adenylyltransferase: DvMF_0613.
(5) Deamino-NAD+ <=> NAD+. ATP + Deamino-NAD+ + L-Glutamine + H2O <=> AMP + Diphosphate + NAD+ + L-Glutamate (R00257, EC 6.3.5.1). Catalysed by NAD+ synthase (glutamine-hydrolysing): DvMF_0449.

[Pentose phosphate pathway, non-oxidative phase, fructose-6P => ribose-5P (module M00007, complete in this genome)]
(1) D-Fructose 6-phosphate + D-Glyceraldehyde 3-phosphate <=> D-Erythrose 4-phosphate + D-Xylulose 5-phosphate (R01067, EC 2.2.1.1). Catalysed by transketolase: DvMF_0976.
(2) D-Erythrose 4-phosphate + D-Fructose 6-phosphate <=> Sedoheptulose 7-phosphate + D-Glyceraldehyde 3-phosphate. Sedoheptulose 7-phosphate + D-Glyceraldehyde 3-phosphate <=> D-Erythrose 4-phosphate + D-Fructose 6-phosphate (R08575, EC 2.2.1.2). Catalysed by transaldolase: DvMF_0364.
(3) Sedoheptulose 7-phosphate + D-Glyceraldehyde 3-phosphate <=> D-Ribose 5-phosphate + D-Xylulose 5-phosphate (R01641, EC 2.2.1.1). Catalysed by transketolase: DvMF_0976.
(4) D-Xylulose 5-phosphate <=> D-Ribulose 5-phosphate. D-Ribulose 5-phosphate <=> D-Xylulose 5-phosphate (R01529, EC 5.1.3.1). Catalysed by ribulose-phosphate 3-epimerase: DvMF_0977.
(5) D-Ribulose 5-phosphate <=> D-Ribose 5-phosphate. D-Ribose 5-phosphate <=> D-Ribulose 5-phosphate (R01056, EC 5.3.1.6). Catalysed by ribose 5-phosphate isomerase B: DvMF_0481.

[Biotin biosynthesis, pimeloyl-ACP/CoA => biotin (module M00123, complete in this genome)]
(1) Pimeloyl-[acyl-carrier protein] <=> 8-Amino-7-oxononanoate. Pimeloyl-[acyl-carrier protein] + L-Alanine <=> 8-Amino-7-oxononanoate + Acyl-carrier protein + CO2 (R10124, EC 2.3.1.47). Catalysed by 8-amino-7-oxononanoate synthase: DvMF_1008.
(2) New starting compound: Pimeloyl-CoA <=> 8-Amino-7-oxononanoate. Pimeloyl-CoA + L-Alanine <=> 8-Amino-7-oxononanoate + CoA + CO2 (R03210, EC 2.3.1.47). Catalysed by 8-amino-7-oxononanoate synthase: DvMF_1008.
(3) 8-Amino-7-oxononanoate <=> 7,8-Diaminononanoate. S-Adenosyl-L-methionine + 8-Amino-7-oxononanoate <=> S-Adenosyl-4-methylthio-2-oxobutanoate + 7,8-Diaminononanoate (R03231, EC 2.6.1.62). Catalysed by adenosylmethionine---8-amino-7-oxononanoate aminotransferase: DvMF_1002.
(4) 7,8-Diaminononanoate <=> Dethiobiotin. ATP + 7,8-Diaminononanoate + CO2 <=> ADP + Orthophosphate + Dethiobiotin (R03182, EC 6.3.3.3). Catalysed by dethiobiotin synthetase: DvMF_1009.
(5) Dethiobiotin <=> Biotin. Dethiobiotin + Sulfur donor + 2 S-Adenosyl-L-methionine + 2 e- + 2 H+ <=> Biotin + 2 L-Methionine + 2 5'-Deoxyadenosine (R01078, EC 2.8.1.6). Catalysed by biotin synthase: DvMF_1001.

[GDP-D-Rha4N biosynthesis, Fru-6P => GDP-D-Rha4N (module M01006, complete in this genome)]
(1) D-Fructose 6-phosphate <=> D-Mannose 6-phosphate. D-Mannose 6-phosphate <=> D-Fructose 6-phosphate (R00772, EC 5.3.1.8). Catalysed by mannose-1-phosphate guanylyltransferase / mannose-6-phosphate isomerase: DvMF_2691.
(2) D-Mannose 6-phosphate <=> D-Mannose 1-phosphate (R01818, EC 5.4.2.8). Catalysed by phosphomannomutase / phosphoglucomutase: DvMF_2673.
(3) D-Mannose 1-phosphate <=> GDP-mannose. GTP + D-Mannose 1-phosphate <=> Diphosphate + GDP-mannose (R00885, EC 2.7.7.13). Catalysed by mannose-1-phosphate guanylyltransferase / mannose-6-phosphate isomerase: DvMF_2691.
(4) GDP-mannose <=> GDP-4-dehydro-6-deoxy-D-mannose. GDP-mannose <=> GDP-4-dehydro-6-deoxy-D-mannose + H2O (R00888, EC 4.2.1.47). Catalysed by GDPmannose 4,6-dehydratase: DvMF_2694.
(5) GDP-4-dehydro-6-deoxy-D-mannose <=> GDP-4-amino-4,6-dideoxy-alpha-D-mannose. GDP-4-amino-4,6-dideoxy-alpha-D-mannose + 2-Oxoglutarate <=> GDP-4-dehydro-6-deoxy-D-mannose + L-Glutamate (R10460, EC 2.6.1.102). Catalysed by perosamine synthetase: DvMF_0682, DvMF_1906.

[Adenine ribonucleotide biosynthesis, IMP => ADP,ATP (module M00049, complete in this genome)]
(1) IMP <=> N6-(1,2-Dicarboxyethyl)-AMP. GTP + IMP + L-Aspartate <=> GDP + Orthophosphate + N6-(1,2-Dicarboxyethyl)-AMP (R01135, EC 6.3.4.4). Catalysed by adenylosuccinate synthase: DvMF_1939.
(2) N6-(1,2-Dicarboxyethyl)-AMP <=> AMP. N6-(1,2-Dicarboxyethyl)-AMP <=> Fumarate + AMP (R01083, EC 4.3.2.2). Catalysed by adenylosuccinate lyase: DvMF_1468.
(3) AMP <=> ADP. ATP + AMP <=> 2 ADP (R00127, EC 2.7.4.3). Catalysed by adenylate kinase: DvMF_0293.
(4) ADP <=> ATP. ATP + NDP <=> ADP + Nucleoside triphosphate (R00331, EC 2.7.4.6). Catalysed by nucleoside-diphosphate kinase: DvMF_3160.

[CMP-KDO biosynthesis, ribulose-5P => CMP-KDO (module M00063, complete in this genome)]
(1) D-Ribulose 5-phosphate <=> D-Arabinose 5-phosphate. D-Arabinose 5-phosphate <=> D-Ribulose 5-phosphate (R01530, EC 5.3.1.13). Catalysed by arabinose-5-phosphate isomerase: DvMF_2308.
(2) D-Arabinose 5-phosphate <=> 3-Deoxy-D-manno-octulosonate 8-phosphate. 3-Deoxy-D-manno-octulosonate 8-phosphate + Orthophosphate <=> Phosphoenolpyruvate + D-Arabinose 5-phosphate + H2O (R03254, EC 2.5.1.55). Catalysed by 2-dehydro-3-deoxyphosphooctonate aldolase (KDO 8-P synthase): DvMF_0432.
(3) 3-Deoxy-D-manno-octulosonate 8-phosphate <=> 3-Deoxy-D-manno-octulosonate. 3-Deoxy-D-manno-octulosonate 8-phosphate + H2O <=> 3-Deoxy-D-manno-octulosonate + Orthophosphate (R03350, EC 3.1.3.45). Catalysed by 3-deoxy-D-manno-octulosonate 8-phosphate phosphatase (KDO 8-P phosphatase): DvMF_0431.
(4) 3-Deoxy-D-manno-octulosonate <=> CMP-3-deoxy-D-manno-octulosonate. CTP + 3-Deoxy-D-manno-octulosonate <=> Diphosphate + CMP-3-deoxy-D-manno-octulosonate (R03351, EC 2.7.7.38). Catalysed by 3-deoxy-manno-octulosonate cytidylyltransferase (CMP-KDO synthetase): DvMF_1900, DvMF_2371.

[Glycine cleavage system (module M00621, complete in this genome)]
(1) Glycine + Lipoylprotein <=> [Protein]-S8-aminomethyldihydrolipoyllysine + CO2 (R03425, EC 1.4.4.2). Catalysed by glycine cleavage system P protein (glycine dehydrogenase) subunit 1: DvMF_0224; glycine cleavage system P protein (glycine dehydrogenase) subunit 2: DvMF_0223.
(2) [Protein]-S8-aminomethyldihydrolipoyllysine + Tetrahydrofolate <=> Dihydrolipoylprotein + 5,10-Methylenetetrahydrofolate + Ammonia (R04125, EC 2.1.2.10). Catalysed by glycine cleavage system T protein (aminomethyltransferase): DvMF_0341.
(3) Dihydrolipoylprotein <=> Lipoylprotein. Dihydrolipoylprotein + NAD+ <=> Lipoylprotein + NADH + H+ (R03815, EC 1.8.1.4). Catalysed by dihydrolipoyl dehydrogenase: DvMF_0222.
(4) From the substrate of step 2: Glycine + Tetrahydrofolate <=> Ammonia + 5,10-Methylenetetrahydrofolate. Glycine + Tetrahydrofolate + NAD+ <=> 5,10-Methylenetetrahydrofolate + Ammonia + CO2 + NADH + H+ (R01221, EC 1.4.1.27). Catalysed by glycine cleavage system P protein (glycine dehydrogenase) subunit 1: DvMF_0224; glycine cleavage system P protein (glycine dehydrogenase) subunit 2: DvMF_0223; dihydrolipoyl dehydrogenase: DvMF_0222; glycine cleavage system T protein (aminomethyltransferase): DvMF_0341; glycine cleavage system H protein: DvMF_0225.

[Leucine biosynthesis, 2-oxoisovalerate => 2-oxoisocaproate (module M00432, complete in this genome)]
(1) 3-Methyl-2-oxobutanoic acid + Acetyl-CoA <=> alpha-Isopropylmalate. alpha-Isopropylmalate + CoA <=> Acetyl-CoA + 3-Methyl-2-oxobutanoic acid + H2O (R01213, EC 2.3.3.13). Catalysed by 2-isopropylmalate synthase: DvMF_0275, DvMF_1791.
(2) alpha-Isopropylmalate => (2R,3S)-3-Isopropylmalate. alpha-Isopropylmalate <=> 2-Isopropylmaleate + H2O (R03968, EC 4.2.1.33). Catalysed by 3-isopropylmalate/(R)-2-methylmalate dehydratase large subunit: DvMF_1792; 3-isopropylmalate/(R)-2-methylmalate dehydratase small subunit: DvMF_1793. Then: (2R,3S)-3-Isopropylmalate <=> 2-Isopropylmaleate + H2O (R04001, EC 4.2.1.33). Catalysed by 3-isopropylmalate/(R)-2-methylmalate dehydratase large subunit: DvMF_1792; 3-isopropylmalate/(R)-2-methylmalate dehydratase small subunit: DvMF_1793.
(3) (2R,3S)-3-Isopropylmalate <=> 4-Methyl-2-oxopentanoate. (2R,3S)-3-Isopropylmalate + NAD+ <=> (2S)-2-Isopropyl-3-oxosuccinate + NADH + H+ (R04426, EC 1.1.1.85). Catalysed by 3-isopropylmalate dehydrogenase: DvMF_1794. Then: 4-Methyl-2-oxopentanoate + CO2 <=> (2S)-2-Isopropyl-3-oxosuccinate (R01652). Non-enzymatic.

[Dissimilatory sulfate reduction, sulfate => H2S (module M00596, complete in this genome)]
(1) Sulfate <=> Adenylyl sulfate. ATP + Sulfate <=> Diphosphate + Adenylyl sulfate (R00529, EC 2.7.7.4). Catalysed by sulfate adenylyltransferase: DvMF_0074.
(2) Adenylyl sulfate <=> Sulfite. AMP + Sulfite + FAD <=> Adenylyl sulfate + FADH2 (R08553, EC 1.8.99.2). Catalysed by adenylylsulfate reductase, subunit A: DvMF_1710, DvMF_2893; adenylylsulfate reductase, subunit B: DvMF_1709, DvMF_2892.
(3) Sulfite <=> Protein-trisulfide. Protein-trisulfide + NAD+ + 3 H2O <=> Protein dithiol + Sulfite + NADH + H+ (R00861, EC 1.8.1.22). Catalysed by dissimilatory sulfite reductase alpha subunit: DvMF_1553; dissimilatory sulfite reductase beta subunit: DvMF_1554.
(4) Protein-trisulfide <=> Hydrogen sulfide. Hydrogen sulfide + Protein dithiol + 2 p-Benzoquinone <=> Protein-trisulfide + 2 Hydroquinone (R13227, EC 1.8.5.10). Catalysed by [DsrC]-trisulfide reductase subunit M: DvMF_0070; [DsrC]-trisulfide reductase subunit K: DvMF_0069; [DsrC]-trisulfide reductase subunit J: DvMF_0068; [DsrC]-trisulfide reductase subunit O: DvMF_0067; [DsrC]-trisulfide reductase subunit P: DvMF_0066.

[Pyruvate oxidation, pyruvate => acetyl-CoA (module M00307, complete in this genome)]
(1) Pyruvate + Thiamin diphosphate => 2-(alpha-Hydroxyethyl)thiamine diphosphate. Pyruvate + Thiamin diphosphate <=> 2-(alpha-Hydroxyethyl)thiamine diphosphate + CO2 (R00014, EC 2.2.1.6). Catalysed by acetolactate synthase I/II/III large subunit: DvMF_0153, DvMF_1883; acetolactate synthase I/III small subunit: DvMF_0154, DvMF_1882, DvMF_2624.
(2) 2-(alpha-Hydroxyethyl)thiamine diphosphate + Enzyme N6-(lipoyl)lysine => [Dihydrolipoyllysine-residue acetyltransferase] S-acetyldihydrolipoyllysine + Thiamin diphosphate. Reaction R03270. No gene is listed for this step.
(3) [Dihydrolipoyllysine-residue acetyltransferase] S-acetyldihydrolipoyllysine => Acetyl-CoA + Enzyme N6-(dihydrolipoyl)lysine. Reaction R02569. No gene is listed for this step.
  Alternative to steps 1-3: Pyruvate <=> Acetyl-CoA. Pyruvate + CoA + NAD+ <=> Acetyl-CoA + CO2 + NADH + H+ (R00209, EC 1.2.1.104). Catalysed by dihydrolipoyl dehydrogenase: DvMF_0222. Alternatively: 2 Reduced ferredoxin + Acetyl-CoA + CO2 + 2 H+ <=> 2 Oxidized ferredoxin + Pyruvate + CoA (R01196, EC 1.2.7.1, 1.2.7.11). Catalysed by 2-oxoglutarate/2-oxoacid ferredoxin oxidoreductase subunit alpha: DvMF_0184, DvMF_0603, DvMF_2055; 2-oxoglutarate/2-oxoacid ferredoxin oxidoreductase subunit beta: DvMF_0185, DvMF_0604, DvMF_2056; pyruvate-ferredoxin/flavodoxin oxidoreductase: DvMF_1860. Alternatively: Pyruvate + CoA + Oxidized flavodoxin <=> Acetyl-CoA + CO2 + Reduced flavodoxin (R10866, EC 1.2.8.1). Catalysed by pyruvate-ferredoxin/flavodoxin oxidoreductase: DvMF_1860.
(4) Enzyme N6-(dihydrolipoyl)lysine <=> Enzyme N6-(lipoyl)lysine. Enzyme N6-(dihydrolipoyl)lysine + NAD+ <=> Enzyme N6-(lipoyl)lysine + NADH + H+ (R07618, EC 1.8.1.4). Catalysed by dihydrolipoyl dehydrogenase: DvMF_0222.

[dTDP-L-Rha biosynthesis, Glc-1P => dTDP-L-Rha (module M00793, complete in this genome)]
(1) D-Glucose 1-phosphate <=> dTDP-glucose. dTTP + D-Glucose 1-phosphate <=> Diphosphate + dTDP-glucose (R02328, EC 2.7.7.24). Catalysed by glucose-1-phosphate thymidylyltransferase: DvMF_1381.
(2) dTDP-glucose <=> dTDP-4-oxo-6-deoxy-D-glucose. dTDP-glucose <=> dTDP-4-oxo-6-deoxy-D-glucose + H2O (R06513, EC 4.2.1.46). Catalysed by dTDP-glucose 4,6-dehydratase: DvMF_0141.
(3) dTDP-4-oxo-6-deoxy-D-glucose <=> dTDP-4-dehydro-beta-L-rhamnose (R06514, EC 5.1.3.13). Catalysed by dTDP-4-dehydrorhamnose 3,5-epimerase: DvMF_1910, DvMF_2692.
(4) dTDP-4-dehydro-beta-L-rhamnose <=> dTDP-L-rhamnose. dTDP-L-rhamnose + NADP+ <=> dTDP-4-dehydro-beta-L-rhamnose + NADPH + H+ (R02777, EC 1.1.1.133). Catalysed by dTDP-4-dehydrorhamnose reductase: DvMF_0140.

[Lipoic acid biosynthesis, plants and bacteria, octanoyl-ACP => dihydrolipoyl-E2/H (module M00881, complete in this genome)]
(1) Octanoyl-[acp] <=> [Lipoyl-carrier protein E2]-N6-octanoyl-L-lysine. Octanoyl-[acp] + Lipoyl-carrier protein E2 <=> [Lipoyl-carrier protein E2]-N6-octanoyl-L-lysine + Acyl-carrier protein (R12427, EC 2.3.1.181). Catalysed by lipoyl(octanoyl) transferase: DvMF_1400.
(2) [Lipoyl-carrier protein E2]-N6-octanoyl-L-lysine <=> Enzyme N6-(dihydrolipoyl)lysine. [Lipoyl-carrier protein E2]-N6-octanoyl-L-lysine + [Fe-S] cluster scaffold protein carrying a [4Fe-4S]2+ cluster + 2 S-Adenosyl-L-methionine + 2 Reduced [2Fe-2S] ferredoxin + 8 H+ <=> Enzyme N6-(dihydrolipoyl)lysine + [Fe-S] cluster scaffold protein + 2 Hydrogen sulfide + 4 Fe2+ + 2 L-Methionine + 2 5'-Deoxyadenosine + 2 Oxidized [2Fe-2S] ferredoxin (R12423, EC 2.8.1.8). Catalysed by lipoyl synthase: DvMF_1401.
(3) From the substrate of step 1: Octanoyl-[acp] <=> [Glycine cleavage system H]-N6-octanoyl-L-lysine. Octanoyl-[acp] + Glycine cleavage system H <=> [Glycine cleavage system H]-N6-octanoyl-L-lysine + Acyl-carrier protein (R12428, EC 2.3.1.181). Catalysed by lipoyl(octanoyl) transferase: DvMF_1400.
(4) [Glycine cleavage system H]-N6-octanoyl-L-lysine <=> Dihydrolipoylprotein. [Glycine cleavage system H]-N6-octanoyl-L-lysine + [Fe-S] cluster scaffold protein carrying a [4Fe-4S]2+ cluster + 2 S-Adenosyl-L-methionine + 2 Reduced [2Fe-2S] ferredoxin + 8 H+ <=> Dihydrolipoylprotein + [Fe-S] cluster scaffold protein + 2 Hydrogen sulfide + 4 Fe2+ + 2 L-Methionine + 2 5'-Deoxyadenosine + 2 Oxidized [2Fe-2S] ferredoxin (R12424, EC 2.8.1.8). Catalysed by lipoyl synthase: DvMF_1401.

[Thiamine salvage pathway, HMP/HET => TMP (module M00899, complete in this genome)]
(1) 5-(2-Hydroxyethyl)-4-methylthiazole <=> 4-Methyl-5-(2-phosphooxyethyl)thiazole. ATP + 5-(2-Hydroxyethyl)-4-methylthiazole <=> ADP + 4-Methyl-5-(2-phosphooxyethyl)thiazole (R04448, EC 2.7.1.50). Catalysed by hydroxyethylthiazole kinase: DvMF_3006.
(2) New starting compound: 4-Amino-5-hydroxymethyl-2-methylpyrimidine <=> 4-Amino-2-methyl-5-(phosphooxymethyl)pyrimidine. ATP + 4-Amino-5-hydroxymethyl-2-methylpyrimidine <=> ADP + 4-Amino-2-methyl-5-(phosphooxymethyl)pyrimidine (R03471, EC 2.7.1.49). Catalysed by hydroxymethylpyrimidine/phosphomethylpyrimidine kinase: DvMF_1376.
(3) 4-Amino-2-methyl-5-(phosphooxymethyl)pyrimidine <=> 4-Amino-5-hydroxymethyl-2-methylpyrimidine diphosphate. ATP + 4-Amino-2-methyl-5-(phosphooxymethyl)pyrimidine <=> ADP + 4-Amino-5-hydroxymethyl-2-methylpyrimidine diphosphate (R04509, EC 2.7.4.7). Catalysed by hydroxymethylpyrimidine/phosphomethylpyrimidine kinase: DvMF_1376.
(4) 4-Amino-5-hydroxymethyl-2-methylpyrimidine diphosphate + 4-Methyl-5-(2-phosphooxyethyl)thiazole <=> Thiamin monophosphate. 4-Amino-5-hydroxymethyl-2-methylpyrimidine diphosphate + 4-Methyl-5-(2-phosphooxyethyl)thiazole <=> Diphosphate + Thiamin monophosphate (R03223, EC 2.5.1.3). Catalysed by thiamine-phosphate pyrophosphorylase: DvMF_0797, DvMF_3007.

[UDP-GalNAcA biosynthesis, UDP-GlcNAc => UDP-GalNAcA (module M01036, complete in this genome)]
(1) UDP-N-acetyl-alpha-D-glucosamine <=> UDP-N-acetyl-2-amino-2-deoxy-D-glucuronate. UDP-N-acetyl-alpha-D-glucosamine + 2 NAD+ + H2O <=> UDP-N-acetyl-2-amino-2-deoxy-D-glucuronate + 2 NADH + 2 H+ (R00421, EC 1.1.1.136). Catalysed by UDP-N-acetyl-D-glucosamine/UDP-N-acetyl-D-galactosamine dehydrogenase: DvMF_2494.
(2) UDP-N-acetyl-2-amino-2-deoxy-D-glucuronate <=> UDP-N-acetyl-D-galactosaminuronic acid (R08706, EC 5.1.3.45). Catalysed by UDP-N-acetylglucosamine/UDP-N-acetyl-alpha-D-glucosaminouronate 4-epimerase: DvMF_2280.
(3) From the substrate of step 1: UDP-N-acetyl-alpha-D-glucosamine <=> UDP-N-acetyl-D-galactosamine (R00418, EC 5.1.3.7). Catalysed by UDP-N-acetylglucosamine/UDP-N-acetyl-alpha-D-glucosaminouronate 4-epimerase: DvMF_2280.
(4) UDP-N-acetyl-D-galactosamine <=> UDP-N-acetyl-D-galactosaminuronic acid. UDP-N-acetyl-D-galactosamine + 2 NAD+ + H2O <=> UDP-N-acetyl-D-galactosaminuronic acid + 2 NADH + 2 H+ (R06894, EC 1.1.1.-). Catalysed by UDP-N-acetyl-D-glucosamine/UDP-N-acetyl-D-galactosamine dehydrogenase: DvMF_2494.

[C10-C20 isoprenoid biosynthesis, bacteria (module M00364, complete in this genome)]
(1) Dimethylallyl diphosphate + Isopentenyl diphosphate <=> Geranyl diphosphate. Dimethylallyl diphosphate + Isopentenyl diphosphate <=> Diphosphate + Geranyl diphosphate (R01658, EC 2.5.1.1). Catalysed by geranylgeranyl diphosphate synthase, type II: DvMF_0125.
(2) Geranyl diphosphate + Isopentenyl diphosphate <=> trans,trans-Farnesyl diphosphate. Geranyl diphosphate + Isopentenyl diphosphate <=> Diphosphate + trans,trans-Farnesyl diphosphate (R02003, EC 2.5.1.10). Catalysed by geranylgeranyl diphosphate synthase, type II: DvMF_0125.
(3) trans,trans-Farnesyl diphosphate + Isopentenyl diphosphate <=> Geranylgeranyl diphosphate. trans,trans-Farnesyl diphosphate + Isopentenyl diphosphate <=> Diphosphate + Geranylgeranyl diphosphate (R02061, EC 2.5.1.29). Catalysed by geranylgeranyl diphosphate synthase, type II: DvMF_0125.

[Proline biosynthesis, glutamate => proline (module M00015, complete in this genome)]
(1) L-Glutamate <=> L-Glutamyl 5-phosphate. ATP + L-Glutamate <=> ADP + L-Glutamyl 5-phosphate (R00239, EC 2.7.2.11). Catalysed by glutamate 5-kinase: DvMF_1377.
(2) L-Glutamyl 5-phosphate <=> L-Glutamate 5-semialdehyde. L-Glutamate 5-semialdehyde + Orthophosphate + NADP+ <=> L-Glutamyl 5-phosphate + NADPH + H+ (R03313, EC 1.2.1.41). Catalysed by glutamate-5-semialdehyde dehydrogenase: DvMF_0612.
(3) L-Glutamate 5-semialdehyde <=> (S)-1-Pyrroline-5-carboxylate. L-Glutamate 5-semialdehyde <=> (S)-1-Pyrroline-5-carboxylate + H2O (R03314). Non-enzymatic.
(4) (S)-1-Pyrroline-5-carboxylate <=> L-Proline. L-Proline + NADP+ <=> (S)-1-Pyrroline-5-carboxylate + NADPH + H+ (R01251, EC 1.5.1.2). Catalysed by pyrroline-5-carboxylate reductase: DvMF_3161.

[UDP-Glc biosynthesis, Glc => UDP-Glc (module M00549, complete in this genome)]
(1) alpha-D-Glucose <=> alpha-D-Glucose 6-phosphate. Reaction R01786 (DvMF_0900), as in step 1 of module M00001.
(2) alpha-D-Glucose 6-phosphate <=> D-Glucose 1-phosphate. D-Glucose 1-phosphate <=> alpha-D-Glucose 6-phosphate (R00959, EC 5.4.2.2). Catalysed by phosphoglucomutase: DvMF_0227; phosphomannomutase / phosphoglucomutase: DvMF_2673.
(3) D-Glucose 1-phosphate <=> UDP-glucose. UTP + D-Glucose 1-phosphate <=> Diphosphate + UDP-glucose (R00289, EC 2.7.7.9). Catalysed by UTP--glucose-1-phosphate uridylyltransferase: DvMF_0060, DvMF_3172.

[Phosphatidylethanolamine (PE) biosynthesis, PA => PS => PE (module M00093, complete in this genome)]
(1) Phosphatidate <=> CDP-diacylglycerol. CTP + Phosphatidate <=> Diphosphate + CDP-diacylglycerol (R01799, EC 2.7.7.41). Catalysed by phosphatidate cytidylyltransferase: DvMF_2917.
(2) CDP-diacylglycerol <=> Phosphatidylserine. CDP-diacylglycerol + L-Serine <=> CMP + Phosphatidylserine (R01800, EC 2.7.8.8). Catalysed by CDP-diacylglycerol---serine O-phosphatidyltransferase: DvMF_1790.
(3) Phosphatidylserine <=> Phosphatidylethanolamine. Phosphatidylserine <=> Phosphatidylethanolamine + CO2 (R02055, EC 4.1.1.65). Catalysed by phosphatidylserine decarboxylase: DvMF_1789.

[Arginine biosynthesis, ornithine => arginine (module M00844, complete in this genome)]
(1) Carbamoyl phosphate + L-Ornithine <=> L-Citrulline. Carbamoyl phosphate + L-Ornithine <=> Orthophosphate + L-Citrulline (R01398, EC 2.1.3.3). Catalysed by ornithine carbamoyltransferase: DvMF_0046.
(2) L-Citrulline + L-Aspartate <=> N-(L-Arginino)succinate. ATP + L-Citrulline + L-Aspartate <=> AMP + Diphosphate + N-(L-Arginino)succinate (R01954, EC 6.3.4.5). Catalysed by argininosuccinate synthase: DvMF_0047.
(3) N-(L-Arginino)succinate <=> L-Arginine + Fumarate. N-(L-Arginino)succinate <=> Fumarate + L-Arginine (R01086, EC 4.3.2.1). Catalysed by argininosuccinate lyase: DvMF_0048.

[Heme biosynthesis, archaea, siroheme => heme (module M00847, complete in this genome)]
(1) Siroheme <=> 12,18-Didecarboxysiroheme. Siroheme <=> 12,18-Didecarboxysiroheme + 2 CO2 (R12000, EC 4.1.1.111). Catalysed by siroheme decarboxylase: DvMF_2503, DvMF_2900.
(2) 12,18-Didecarboxysiroheme <=> Fe-coproporphyrin III (R12001). Catalysed by Fe-coproporphyrin III synthase: DvMF_2903.
(3) Fe-coproporphyrin III <=> Heme. Fe-coproporphyrin III + 2 S-Adenosyl-L-methionine <=> Heme + 2 CO2 + 2 5'-Deoxyadenosine + 2 L-Methionine (R12002, EC 1.3.98.6). Catalysed by AdoMet-dependent heme synthase: DvMF_2901.

[Cysteine biosynthesis, serine => cysteine (module M00021, complete in this genome)]
(1) L-Serine <=> O-Acetyl-L-serine. L-Serine + Acetyl-CoA <=> O-Acetyl-L-serine + CoA (R00586, EC 2.3.1.30). Catalysed by serine O-acetyltransferase: DvMF_2657.
(2) O-Acetyl-L-serine + Hydrogen sulfide <=> L-Cysteine. O-Acetyl-L-serine + Hydrogen sulfide <=> L-Cysteine + Acetate (R00897, EC 2.5.1.47). Catalysed by cysteine synthase: DvMF_2658.

[Phosphate acetyltransferase-acetate kinase pathway, acetyl-CoA => acetate (module M00579, complete in this genome)]
(1) Acetyl-CoA <=> Acetyl phosphate. Acetyl-CoA + Orthophosphate <=> CoA + Acetyl phosphate (R00230, EC 2.3.1.8). Catalysed by phosphate acetyltransferase: DvMF_1864.
(2) Acetyl phosphate <=> Acetate. ATP + Acetate <=> ADP + Acetyl phosphate (R00315, EC 2.7.2.1). Catalysed by acetate kinase: DvMF_1865.

[Proline degradation, proline => glutamate (module M00970, complete in this genome)]
(1) L-Proline <=> (S)-1-Pyrroline-5-carboxylate. L-Proline + Quinone <=> (S)-1-Pyrroline-5-carboxylate + Hydroquinone (R01253, EC 1.5.5.2). Catalysed by RHH-type transcriptional regulator, proline utilization regulon repressor / proline dehydrogenase / delta 1-pyrroline-5-carboxylate dehydrogenase: DvMF_2146.
(2) (S)-1-Pyrroline-5-carboxylate <=> L-Glutamate 5-semialdehyde. L-Glutamate 5-semialdehyde <=> (S)-1-Pyrroline-5-carboxylate + H2O (R03314). Non-enzymatic.
(3) L-Glutamate 5-semialdehyde <=> L-Glutamate. L-Glutamate 5-semialdehyde + NADP+ + H2O <=> L-Glutamate + NADPH + H+ (R13148, EC 1.2.1.88). Catalysed by RHH-type transcriptional regulator, proline utilization regulon repressor / proline dehydrogenase / delta 1-pyrroline-5-carboxylate dehydrogenase: DvMF_2146.

[UDP-GlcA/GalA biosynthesis, UDP-Glc => UDP-GlcA => UDP-GalA (module M00999, complete in this genome)]
(1) UDP-glucose <=> UDP-glucuronate. UDP-glucose + H2O + 2 NAD+ <=> UDP-glucuronate + 2 NADH + 2 H+ (R00286, EC 1.1.1.22). Catalysed by UDPglucose 6-dehydrogenase: DvMF_0282.
(2) UDP-glucuronate <=> UDP-D-galacturonate (R01385, EC 5.1.3.6). Catalysed by UDP-glucuronate 4-epimerase: DvMF_2048.

[UDP-Galf biosynthesis, UDP-Glc => UDP-Galf (module M01004, complete in this genome)]
(1) UDP-glucose <=> UDP-alpha-D-galactose (R00291, EC 5.1.3.2). Catalysed by UDP-glucose 4-epimerase: DvMF_0137, DvMF_1854, DvMF_1899, DvMF_2922.
(2) UDP-alpha-D-galactose <=> UDP-alpha-D-galactofuranose (R00505, EC 5.4.99.9). Catalysed by UDP-galactopyranose mutase: DvMF_1928.

[Citrate cycle (TCA cycle, Krebs cycle) (module M00009, partly present)]
(1) Acetyl-CoA + Oxaloacetate <=> Citrate. Reaction R00351 (DvMF_1549), as in step 1 of module M00010.
(2) Citrate <=> Isocitrate. Reaction R01325 (DvMF_3021), as in step 2 of module M00010. Then: Reaction R01900 (DvMF_3021), as in step 2 of module M00010. Alternatively: Reaction R01324 (DvMF_3021), as in step 2 of module M00010.
(3) Isocitrate <=> 2-Oxoglutarate. Reaction R01899 (DvMF_1739), as in step 3 of module M00010. Then: Reaction R00268 (DvMF_1739), as in step 3 of module M00010. Alternatively: Reaction R00267 (DvMF_1739), as in step 3 of module M00010.
(4) 2-Oxoglutarate + Enzyme N6-(lipoyl)lysine => [Dihydrolipoyllysine-residue succinyltransferase] S-succinyldihydrolipoyllysine. Reaction R00621 then R03316 or R01700. No gene is listed for this step.
(5) [Dihydrolipoyllysine-residue succinyltransferase] S-succinyldihydrolipoyllysine => Succinyl-CoA + Enzyme N6-(dihydrolipoyl)lysine. Reaction R02570. No gene is listed for this step.
(6) Enzyme N6-(dihydrolipoyl)lysine <=> Enzyme N6-(lipoyl)lysine. Reaction R07618 (DvMF_0222), as in step 4 of module M00307.
  Alternative to steps 4-5: 2-Oxoglutarate <=> Succinyl-CoA. 2 Reduced ferredoxin + Succinyl-CoA + CO2 + 2 H+ <=> 2 Oxidized ferredoxin + 2-Oxoglutarate + CoA (R01197, EC 1.2.7.11, 1.2.7.3). Catalysed by 2-oxoglutarate/2-oxoacid ferredoxin oxidoreductase subunit alpha: DvMF_0184, DvMF_0603, DvMF_2055; 2-oxoglutarate/2-oxoacid ferredoxin oxidoreductase subunit beta: DvMF_0185, DvMF_0604, DvMF_2056; 2-oxoglutarate ferredoxin oxidoreductase subunit delta: DvMF_0602, DvMF_2054; 2-oxoglutarate ferredoxin oxidoreductase subunit gamma: DvMF_0605, DvMF_2057.
(7) Succinyl-CoA <=> Succinate. ATP + Succinate + CoA <=> ADP + Orthophosphate + Succinyl-CoA (R00405, EC 6.2.1.5). Catalysed by succinyl-CoA synthetase alpha subunit: DvMF_0026.
(8) Succinate <=> Fumarate. Quinone + Succinate <=> Hydroquinone + Fumarate (R02164, EC 1.3.5.1). Catalysed by succinate dehydrogenase flavoprotein subunit: DvMF_2459; succinate dehydrogenase iron-sulfur subunit: DvMF_1127; succinate dehydrogenase iron-sulfur subunit: DvMF_2460; succinate dehydrogenase subunit C: DvMF_2458.
(9) Fumarate <=> (S)-Malate. (S)-Malate <=> Fumarate + H2O (R01082, EC 4.2.1.2). Catalysed by fumarate hydratase subunit alpha: DvMF_2461; fumarate hydratase subunit beta: DvMF_2462; fumarate hydratase, class II: DvMF_2075.
(10) (S)-Malate <=> Oxaloacetate. Reaction R00342 or R00361. No gene is listed for this step.

[Cobalamin biosynthesis, anaerobic, uroporphyrinogen III => sirohydrochlorin => cobyrinate a,c-diamide (module M00924, partly present)]
(1) Uroporphyrinogen III <=> Precorrin 2. 2 S-Adenosyl-L-methionine + Uroporphyrinogen III <=> 2 S-Adenosyl-L-homocysteine + Precorrin 2 (R03194, EC 2.1.1.107). Catalysed by uroporphyrinogen III methyltransferase / synthase: DvMF_2767.
(2) Precorrin 2 <=> Sirohydrochlorin. Precorrin 2 + NAD+ <=> Sirohydrochlorin + NADH + H+ (R03947, EC 1.3.1.76). Catalysed by precorrin-2 dehydrogenase: DvMF_0298.
(3) Sirohydrochlorin <=> Cobalt-sirohydrochlorin. Sirohydrochlorin + Cobalt ion <=> Cobalt-sirohydrochlorin + 2 H+ (R05807, EC 4.99.1.3). Catalysed by sirohydrochlorin cobaltochelatase: DvMF_0142, DvMF_1496.
(4) Cobalt-sirohydrochlorin <=> Cobalt-factor III. Cobalt-sirohydrochlorin + S-Adenosyl-L-methionine <=> Cobalt-factor III + S-Adenosyl-L-homocysteine (R05808, EC 2.1.1.151). Catalysed by precorrin-2/cobalt-factor-2 C20-methyltransferase: DvMF_1500.
(5) Cobalt-factor III <=> Cobalt-precorrin 4. S-Adenosyl-L-methionine + Cobalt-factor III + Reduced acceptor <=> S-Adenosyl-L-homocysteine + Cobalt-precorrin 4 + Acceptor (R11580, EC 2.1.1.272). Catalysed by precorrin-3B C17-methyltransferase / cobalt-factor III methyltransferase: DvMF_2500.
(6) Cobalt-precorrin 4 <=> Cobalt-precorrin 5A. Cobalt-precorrin 4 + S-Adenosyl-L-methionine <=> Cobalt-precorrin 5A + S-Adenosyl-L-homocysteine (R05810, EC 2.1.1.271). Catalysed by precorrin-4/cobalt-precorrin-4 C11-methyltransferase: DvMF_1177.
(7) Cobalt-precorrin 5A <=> Cobalt-precorrin 5B. Cobalt-precorrin 5A + H2O <=> Cobalt-precorrin 5B + Acetaldehyde (R07772, EC 3.7.1.12). Catalysed by cobalt-precorrin 5A hydrolase: DvMF_2501.
(8) Cobalt-precorrin 5B <=> Cobalt-precorrin 6. Cobalt-precorrin 5B + S-Adenosyl-L-methionine <=> Cobalt-precorrin 6 + S-Adenosyl-L-homocysteine (R07773, EC 2.1.1.195). Catalysed by cobalt-precorrin-5B (C1)-methyltransferase: DvMF_1174.
(9) Cobalt-precorrin 6 <=> Cobalt-dihydro-precorrin 6. Reaction R05812. No gene is listed for this step.
(10) Cobalt-dihydro-precorrin 6 <=> Cobalt-precorrin 7. Cobalt-dihydro-precorrin 6 + S-Adenosyl-L-methionine <=> Cobalt-precorrin 7 + S-Adenosyl-L-homocysteine + CO2 (R07774, EC 2.1.1.196). Catalysed by precorrin-6B C5,15-methyltransferase / cobalt-precorrin-6B C5,C15-methyltransferase: DvMF_1175.
(11) Cobalt-precorrin 7 <=> Cobalt-precorrin 8. Cobalt-precorrin 7 + S-Adenosyl-L-methionine <=> Cobalt-precorrin 8 + S-Adenosyl-L-homocysteine (R07775, EC 2.1.1.289). Catalysed by precorrin-6B C5,15-methyltransferase / cobalt-precorrin-6B C5,C15-methyltransferase: DvMF_1175.
(12) Cobalt-precorrin 8 <=> Cobyrinate (R05814, EC 5.4.99.60). Catalysed by precorrin-8X/cobalt-precorrin-8 methylmutase: DvMF_2253.
(13) Cobyrinate <=> Cob(II)yrinate a,c diamide. Cobyrinate + 2 L-Glutamine + 2 ATP + 2 H2O <=> Cob(II)yrinate a,c diamide + 2 L-Glutamate + 2 ADP + 2 Orthophosphate (R05815, EC 6.3.5.11). Catalysed by cobyrinic acid a,c-diamide synthase: DvMF_1556, DvMF_2254.

[De novo purine biosynthesis, PRPP + glutamine => IMP (module M00048, partly present)]
(1) 5-Phospho-alpha-D-ribose 1-diphosphate + L-Glutamine <=> 5-Phosphoribosylamine. 5-Phosphoribosylamine + Diphosphate + L-Glutamate <=> L-Glutamine + 5-Phospho-alpha-D-ribose 1-diphosphate + H2O (R01072, EC 2.4.2.14). Catalysed by amidophosphoribosyltransferase: DvMF_2307.
(2) 5-Phosphoribosylamine <=> 5'-Phosphoribosylglycinamide. ATP + 5-Phosphoribosylamine + Glycine <=> ADP + Orthophosphate + 5'-Phosphoribosylglycinamide (R04144, EC 6.3.4.13). Catalysed by phosphoribosylamine---glycine ligase: DvMF_1722.
(3) 5'-Phosphoribosylglycinamide <=> 5'-Phosphoribosyl-N-formylglycinamide. 10-Formyltetrahydrofolate + 5'-Phosphoribosylglycinamide <=> Tetrahydrofolate + 5'-Phosphoribosyl-N-formylglycinamide (R04325, EC 2.1.2.2). Catalysed by phosphoribosylglycinamide formyltransferase 1: DvMF_2769. Alternatively: Formate + ATP + 5'-Phosphoribosylglycinamide <=> ADP + Orthophosphate + 5'-Phosphoribosyl-N-formylglycinamide (R06974, EC 6.3.1.21). Catalysed by phosphoribosylglycinamide formyltransferase 2: DvMF_2756.
(4) 5'-Phosphoribosyl-N-formylglycinamide <=> 2-(Formamido)-N1-(5'-phosphoribosyl)acetamidine. ATP + 5'-Phosphoribosyl-N-formylglycinamide + L-Glutamine + H2O <=> ADP + Orthophosphate + 2-(Formamido)-N1-(5'-phosphoribosyl)acetamidine + L-Glutamate (R04463, EC 6.3.5.3). Catalysed by phosphoribosylformylglycinamidine synthase subunit PurQ / glutaminase: DvMF_0434; phosphoribosylformylglycinamidine synthase subunit PurSL: DvMF_2484.
(5) 2-(Formamido)-N1-(5'-phosphoribosyl)acetamidine <=> Aminoimidazole ribotide. ATP + 2-(Formamido)-N1-(5'-phosphoribosyl)acetamidine <=> ADP + Orthophosphate + Aminoimidazole ribotide (R04208, EC 6.3.3.1). Catalysed by phosphoribosylformylglycinamidine cyclo-ligase: DvMF_0202.
(6) Aminoimidazole ribotide <=> 5-Carboxyamino-1-(5-phospho-D-ribosyl)imidazole. Reaction R07404. No gene is listed for this step.
(7) 5-Carboxyamino-1-(5-phospho-D-ribosyl)imidazole <=> 1-(5-Phospho-D-ribosyl)-5-amino-4-imidazolecarboxylate (R07405, EC 5.4.99.18). Catalysed by 5-(carboxyamino)imidazole ribonucleotide mutase: DvMF_1723.
(8) 1-(5-Phospho-D-ribosyl)-5-amino-4-imidazolecarboxylate <=> 1-(5'-Phosphoribosyl)-5-amino-4-(N-succinocarboxamide)-imidazole. ATP + 1-(5-Phospho-D-ribosyl)-5-amino-4-imidazolecarboxylate + L-Aspartate <=> ADP + Orthophosphate + 1-(5'-Phosphoribosyl)-5-amino-4-(N-succinocarboxamide)-imidazole (R04591, EC 6.3.2.6). Catalysed by phosphoribosylaminoimidazole-succinocarboxamide synthase: DvMF_2815.
(9) 1-(5'-Phosphoribosyl)-5-amino-4-(N-succinocarboxamide)-imidazole <=> 1-(5'-Phosphoribosyl)-5-amino-4-imidazolecarboxamide. 1-(5'-Phosphoribosyl)-5-amino-4-(N-succinocarboxamide)-imidazole <=> Fumarate + 1-(5'-Phosphoribosyl)-5-amino-4-imidazolecarboxamide (R04559, EC 4.3.2.2). Catalysed by adenylosuccinate lyase: DvMF_1468.
(10) 1-(5'-Phosphoribosyl)-5-amino-4-imidazolecarboxamide <=> 1-(5'-Phosphoribosyl)-5-formamido-4-imidazolecarboxamide. 10-Formyltetrahydrofolate + 1-(5'-Phosphoribosyl)-5-amino-4-imidazolecarboxamide <=> Tetrahydrofolate + 1-(5'-Phosphoribosyl)-5-formamido-4-imidazolecarboxamide (R04560, EC 2.1.2.3). Catalysed by phosphoribosylaminoimidazolecarboxamide formyltransferase / IMP cyclohydrolase: DvMF_1942, DvMF_1946.
(11) 1-(5'-Phosphoribosyl)-5-formamido-4-imidazolecarboxamide <=> IMP. IMP + H2O <=> 1-(5'-Phosphoribosyl)-5-formamido-4-imidazolecarboxamide (R01127, EC 3.5.4.10). Catalysed by phosphoribosylaminoimidazolecarboxamide formyltransferase / IMP cyclohydrolase: DvMF_1942, DvMF_1946.
